sulfoquinovose degradation V in Escherichia coli str. K-12 substr. MG1655
Subsystem of iML1515 with pDNA synthesis and sink reactions. (Gotsmy/FBA-Hyb), a genome-scale metabolic model of Escherichia coli str. K-12 substr. MG1655. It holds 1 reaction.
The model file names no subsystems; reactions are grouped by the subsystem or pathway that their identifiers have in BiGG, VMH, KEGG or MetaCyc, so a group may be only a fragment of its pathway.

Boundary reactions, extracellular space, leaves the system: Isethionic acid.